Lysine biosynthesis in an organism or community that the file does not name
Subsystem of Unified Creole Potato Metabolic Model (oquinterol/GEMs-Phureja-Creole), a genome-scale metabolic model of an organism or community that the file does not name. It holds 5 reactions and 5 genes.
The model file names no subsystems; reactions are grouped by the subsystem or pathway that their identifiers have in BiGG, VMH, KEGG or MetaCyc, so a group may be only a fragment of its pathway.

1. LL-2,6-Diaminoheptanedioate 2-epimerase (rxn01974_d0), EC 5.1.1.7
   LL-2,6-Diaminopimelate <=> meso-2,6-Diaminopimelate  (d0)
   Genes: g139638.t1 or g139640.t1

2. meso-2,6-Diaminoheptanedioate carboxy-lyase (rxn00313_d0), EC 4.1.1.20
   H+ + meso-2,6-Diaminopimelate <=> CO2 + L-Lysine  (d0)

3. LL-2,6-diaminoheptanedioate:2-oxoglutarate aminotransferase (rxn07441_d0), EC 2.6.1.83
   2-Oxoglutarate + LL-2,6-Diaminopimelate <=> H2O + L-Glutamate + H+ + tetrahydrodipicolinate  (d0)
   Genes: g101397.t1 or ALD1 [g184344.t1] or ALD1 [g185078.t1] or g200538.t1

4. 2,3,4,5-Tetrahydrodipicolinate:NAD+ oxidoreductase (rxn02928_d0), EC 1.3.1.26
   NAD + tetrahydrodipicolinate <=> NADH + H+ + Dihydrodipicolinate  (d0)

5. 2,3,4,5-Tetrahydrodipicolinate:NADP+ oxidoreductase (rxn02929_d0), EC 1.3.1.26
   NADP + tetrahydrodipicolinate <=> NADPH + H+ + Dihydrodipicolinate  (d0)

Genes: g139638.t1, g139640.t1, g101397.t1, ALD1, g200538.t1